One subsystem of Brevibacterium_linens_Metacyc (JunGeng/Microbiota-D3), a genome-scale metabolic model of Brevibacterium linens: 7 reactions and 9 genes.

reaction | equation | compartment | EC | gene rule | PMID
6-phosphofructokinase;6-phosphofructose kinase | ATP + beta-D-fructofuranose 6-phosphate => ADP + beta-D-fructose 1,6-bisphosphate + H+ | system | 2.7.1.11 | WP_039206350.1 | -
fructose-bisphosphate aldolase;fructose-1,6-bisphosphate aldolase;D-fructose-1,6-bisphosphate D-glyceraldehyde-3-phosphate-lyase (glycerone-phosphate-forming);fructose bisphosphate aldolase;D-fructose 1,6-bisphosphate aldolase | beta-D-fructose 1,6-bisphosphate <=> glycerone phosphate + D-glyceraldehyde 3-phosphate | system | 4.1.2.13 | WP_062862557.1 | -
triose phosphate isomerase;D-glyceraldehyde-3-phosphate aldose-ketose-isomerase;triosephosphate isomerase;triose-phosphate isomerase | D-glyceraldehyde 3-phosphate <=> glycerone phosphate | system | 5.3.1.1 | WP_062861698.1 or WP_062861699.1 | -
glyceraldehyde-3-phosphate dehydrogenase;NAD-dependent glyceraldehyde-3-phosphate dehydrogenase;NAD+-dependent glyceraldehyde-3-phosphate dehydrogenase;glyceraldehyde 3-phosphate dehydrogenase | D-glyceraldehyde 3-phosphate + NAD+ + phosphate <=> 3-phospho-D-glyceroyl-phosphate + NADH + H+ | system | 1.2.1.12 | WP_039207495.1 or WP_039209555.1 or WP_062861772.1 | -
phosphoglycerate kinase;3-phosphoglycerate kinase | ATP + 3-phospho-D-glycerate <=> ADP + 3-phospho-D-glyceroyl-phosphate | system | 2.7.2.3 | WP_062861699.1 | -
enolase;phosphoglycerate enolase;phosphopyruvate hydratase | 2-phospho-D-glycerate <=> phosphoenolpyruvate + H2O | system | 4.2.1.11 | WP_062861336.1 | -
pyruvate kinase | ADP + phosphoenolpyruvate + H+ => ATP + pyruvate | system | 2.7.1.40 | WP_062861710.1 | -

Subsystem: glycolysis IV (plant cytosol)